Pathway: ABC transporters - Haemophilus influenzae R2846 (nontypeable)
KEGG pathway hie02010
Organism: Haemophilus influenzae R2846 (nontypeable) (Prokaryotes > Bacteria > other Gammaproteobacteria > Haemophilus)
Genes are placed on KEGG's reference pathway by orthology. The organism may not use every step.
Class: Environmental Information Processing > Membrane transport

## Interactions and regulation (reference wiring, genes placed by orthology)
Key: -> activation, -| inhibition, => induced expression, =| repressed expression, --- binding, -+- dissociation, ..> indirect effect, -/- lost interaction, ... state change.
Orthophosphate is linked to the complex of pstB + pstA + pstC + pstS (relation type not given)
4-Amino-5-hydroxymethyl-2-methylpyrimidine/N-Formyl-4-amino-5-aminomethyl-2-methylpyrimidine is linked to the complex of R2846_0224 [thiZ] + R2846_0223 [thiX] + R2846_0222 [thiY] (relation type not given)
L-Arginine is linked to the complex of artP + artQ + artM + artI (relation type not given)
Spermidine/Putrescine is linked to the complex of potA + potB + potC + potD2 (relation type not given)
Thiamine is linked to the complex of thiQ + thiP + thiB (relation type not given)
Fe3+ is linked to the complex of hitC + hitB + hitA (relation type not given)
Molybdate is linked to the complex of modC + modB/R2846_0999 [modB] + modA/R2846_1461 [modA]/R2846_1000 [modA] (relation type not given)
L-Cystine is linked to the complex of tcyC + tcyB + tcyA (relation type not given)
Lipoprotein is linked to the complex of lolD + lolE/lolC (relation type not given)
Lipopolysaccharide is linked to the complex of lptB + lptG + lptF (relation type not given)
Heme is linked to the complex of ccmA + ccmB + ccmC (relation type not given)
D-Methionine is linked to the complex of metN + metI + metQ (relation type not given)
Oligopeptide is linked to the complex of oppF + oppD + oppC + oppB + oppA (relation type not given)
Dipeptide/Heme/5-Aminolevulinate is linked to the complex of dppF + dppD + dppC + dppB + hbpA (relation type not given)
Phospholipid is linked to the complex of mlaF + mlaE + mlaC + mlaD + mlaB (relation type not given)
Fe(III)hydroxamate is linked to the complex of fhuD + fhuB + fhuC (relation type not given)
Zinc cation is linked to the complex of znuC + znuB + znuA (relation type not given)
Fe2+/Manganese is linked to the complex of yfeB + yfeD + yfeC + yfeA (relation type not given)
Methyl beta-D-galactoside is linked to the complex of mglA + mglC + mglB (relation type not given)
AI-2/D-Ribose/D-Xylose is linked to the complex of rbsA + rbsC + rbsB (relation type not given)
Cobalt ion is linked to the complex of cbiQ + cbiM + cbiO (relation type not given)
Nickel is linked to the complex of cbiQ + cbiM + cbiO + cbiK (relation type not given)

## Genes
R2846_0222: Probable ABC transporter periplasmic binding protein [K15598]
R2846_0223: Probable ABC transporter permease protein [K15599]
R2846_0224: Probable ABC transporter ATP-binding protein [K15600]
modA (R2846_0698): Molybdenum ABC transporter, periplasmic-binding protein [K02020]
R2846_1461: Probable ABC transport system, periplasmic component [K02020]
R2846_1000: Probable ABC transporter, periplasmic binding protein [K02020]
modB (R2846_0699): Molybdenum ABC transporter, permease protein [K02018]
R2846_0999: Conserved hypothetical protein [K02018]
modC (R2846_0700): Molybdenum ABC transporter, ATP-binding protein [K02017; EC 7.3.2.5]
hitA (R2846_0548): Iron(III) ABC transporter periplasmic-binding protein [K02012]
hitB (R2846_0547): Iron(III) ABC transporter permease protein [K02011]
hitC (R2846_0546): Iron(III) ABC transporter ATP-binding protein [K02010; EC 7.2.2.7]
thiB (R2846_1304): Thiamin ABC transporter, periplasmic-binding protein [K02064]
thiP (R2846_1303): Thiamin ABC transporter, permease protein [K02063]
thiQ (R2846_1302): Thiamin ABC transporter, ATP-binding protein [K02062; EC 7.6.2.15]
potD2 (R2846_0085): Spermidine/putrescine ABC transporter, periplasmic-binding protein [K11069]
potC (R2846_0822): Spermidine/putrescine ABC transporter, permease protein [K11070]
potB (R2846_0823): Spermidine/putrescine ABC transporter, permease protein [K11071]
potA (R2846_0824): Spermidine/putrescine ABC transporter, ATP-binding protein [K11072; EC 7.6.2.11]
mlaC (R2846_1254): Phospholipid ABC transporter, periplasmic-binding component [K07323]
mlaD (R2846_1253): Phospholipid ABC transporter, periplasmic-binding component [K02067]
mlaE (R2846_1252): Phospholipid ABC transporter, permease component [K02066]
mlaB (R2846_1255): Phospholipid ABC transporter, predicted auxiliary component [K07122]
mlaF (R2846_1251): Phospholipid ABC transporter, ATPase component [K02065]
rbsB (R2846_0079): D-ribose ABC transporter, periplasmic-binding protein [K10439]
rbsC (R2846_0080): D-ribose ABC transporter, permease protein [K10440]
rbsA (R2846_0081): D-ribose ABC transporter, ATP-binding protein [K10441; EC 7.5.2.7]
rbsD (R2846_0082): D-ribose pyranase [K06726; EC 5.4.99.62]
mglB (R2846_1505): Galactoside ABC transporter, periplasmic binding protein [K10540]
mglC (R2846_1503): Galactoside ABC transporter, permease protein [K10541]
mglA (R2846_1504): Galactoside ABC transporter, ATP-binding protein [K10542; EC 7.5.2.11]
pstS (R2846_0863): Phosphate ABC transport system, periplasmic binding protein [K02040]
pstC (R2846_0862): Phosphate ABC transport system, permease component [K02037]
pstA (R2846_0861): Phosphate ABC transport system, permease component [K02038]
pstB (R2846_0860): Phosphate ABC transport system, ATPase component [K02036; EC 7.3.2.1]
artI (R2846_1164): Arginine ABC transporter, periplasmic-binding protein ArtI [K09997]
artM (R2846_1166): Arginine ABC transporter, permease protein ArtM [K09998]
artQ (R2846_1165): Arginine ABC transporter, permease protein ArtQ [K09999]
artP (R2846_1163): Arginine ABC transporter, ATP-binding protein ArtP [K10000; EC 7.4.2.1]
tcyA (R2846_1258): L-cystine ABC transporter, periplasmic-binding protein TcyA [K02424]
tcyB (R2846_1259): L-cystine ABC transporter, permease component TcyB [K10009]
tcyC (R2846_1260): L-cystine ABC transporter, ATP-binding protein TcyC [K10010; EC 7.4.2.1]
metQ (R2846_0408): DL-methionine transporter, periplasmic binding protein MetQ [K02073]
metI (R2846_0409): DL-methionine transporter, permease protein MetI [K02072]
metN (R2846_0410): DL-methionine transporter, ATP binding protein MetN [K02071]
oppA (R2846_1217): Oligopeptide ABC transporter, periplasmic-binding protein OppA [K15580]
oppB (R2846_1218): Oligopeptide ABC transporter, permease protein OppB [K15581]
oppC (R2846_1219): Oligopeptide ABC transporter, permease protein OppC [K15582]
oppD (R2846_1220): Oligopeptide ABC transporter, ATP-binding protein OppD [K15583]
oppF (R2846_1221): Oligopeptide ABC transporter, ATP-binding protein OppF [K10823]
hbpA (R2846_1475): Dipeptide/Heme ABC transport system, periplasmic binding protein [K12368]
dppB (R2846_1157): Dipeptide ABC transporter, permease protein DppB [K12369]
dppC (R2846_1158): Dipeptide ABC transporter, permease protein DppC [K12370]
dppD (R2846_1159): Dipeptide ABC transporter, ATP-binding protein DppD [K12371]
dppF (R2846_1160): Dipeptide ABC transporter, ATP-binding protein DppF [K12372]
sapA (R2846_1118): Peptide ABC transporter system, periplasmic binding protein SapA [K19226]
sapB (R2846_1119): Peptide ABC transporter system, permease protein SapB [K19227]
sapC (R2846_1120): Peptide ABC transporter system, permease protein SapC [K19228]
sapD (R2846_1121): Peptide ABC transporter system, ATPase protein SapD [K19229]
sapF (R2846_1122): Peptide ABC transporter system, ATPase protein SapF [K19230]
fhuD (R2846_1656): Probable ferric hydroxamate ABC transporter, periplasmic binding component FhuD [K23227]
fhuB (R2846_1657): Probable ferric hydroxamate ABC transporter, permease component FhuB [K23228]
fhuC (R2846_1655): Probable ferric hydroxamate ABC transporter, ATP-binding component FhuC [K10829; EC 7.2.2.16]
znuA (R2846_0517): Periplasmic zinc-binding protein [K09815]
znuB (R2846_0171): Zinc transporter permease subunit ZnuB [K09816]
znuC (R2846_0170): Zinc transporter ATP-binding subunit ZnuC [K09817; EC 7.2.2.20]
yfeA (R2846_0217): Fe/Mn/Zn ABC transporter periplasmic-binding protein [K11604]
yfeC (R2846_0219): Fe/Mn/Zn ABC transporter permease protein [K11605]
yfeD (R2846_0220): Fe/Mn/Zn ABC transporter permease protein [K11606]
yfeB (R2846_0218): Fe/Mn/Zn ABC transporter ATP-binding protein [K11607]
cbiM (R2846_1096): Nickel and cobalt ABC transporter, permease component [K02007]
cbiQ (R2846_1095): Nickel and cobalt ABC transporter, permease component [K02008]
cbiO (R2846_1094): Nickel and cobalt ABC transporter, ATP-binding protein [K02006]
cbiK (R2846_1098): Nickel and cobalt ABC transporter, periplasmic binding protein [K10094]
cbiL (R2846_1097): Nickel and cobalt ABC transporter component [K16915]
lolE (R2846_1023): Outer membrane-specific lipoprotein ABC transporter, permease component LolE [K09808]
lolC (R2846_1030): Outer membrane-specific lipoprotein ABC transporter, permease component LolE [K09808]
lolD (R2846_1024): Outer membrane-specific lipoprotein ABC transporter, ATP-binding component LolD [K09810; EC 7.6.2.-]
ccmD (R2846_1246): heme export ABC transporter, CcmD component [K02196]
ccmC (R2846_1247): heme export ABC transporter, heme binding protein [K02195]
ccmB (R2846_1248): heme export ABC transporter, permease component [K02194]
ccmA (R2846_1249): heme export ABC transporter, ATP-binding component [K02193; EC 7.6.2.5]
lptF (R2846_0687): Lipopolysaccharide export permease, LptF [K07091]
lptG (R2846_0688): Lipopolysaccharide export permease, LptG [K11720]
lptB (R2846_1194): Lipooligosaccharide transporter, ATP-binding protein LptB [K06861; EC 7.5.2.5]
ftsX (R2846_1553): Cell-division ATP transporter, permease protein FtsX [K09811]
ftsE (R2846_1554): Cell-division ATP transporter, ATP-binding protein FtsE [K09812]
msbA (R2846_0586): Lipid A export ATP-binding/permease protein [K11085; EC 7.5.2.6]
vcaM (R2846_1282): Probable ABC transporter, multidrug efflux pump [K18893]
cydC (R2846_1185): Cysteine/glutathione ABC transporter, fused ATPase and permease components [K16012]
cydD (R2846_1184): Cysteine/glutathione ABC transporter, fused ATPase and permease components [K16013]
R2846_0611: Probable ABC transporter, fused permease and ATP-binding components [K02471]
R2846_0992: Probable ABC transporter, fused permease and ATP-binding components [K02471]
